One subsystem of 1496.6008.PATRIC.KEGGprot.bhi (csbl/cdifficile_diet_interactions), a genome-scale metabolic model of an organism or community that the file does not name: 7 reactions and 17 genes.
The model file names no subsystems; reactions are grouped by the subsystem or pathway that their identifiers have in BiGG, VMH, KEGG or MetaCyc, so a group may be only a fragment of its pathway.
Gene identifiers with a prefix, such as cdf:CD630_35900, appear to be sequence matches in KEGG and can belong to other species.

1. ATP:carbamate phosphotransferase, EC 2.7.2.2
   Carbamate + ATP <-> ADP + Carbamoylphosphate  (cytosol)
   Genes: haxi:HAALTHF_04080n or cdf:CD630_35900 or cdf:CD630_35910 or cdf:CD630_35880 or cdf:CD630_35890 or ctc:CTC_01706

2. Nitrile aminohydrolase, EC 3.5.5.1, 3.5.5.2, 3.5.5.5
   R-CN + 2 H2O <-> Carboxylic acid + NH3  (cytosol)
   Genes: cdf:CD630_28420 or lrs:PX52LOC_04805

3. Hydroxylamine Reductase (Nadh), EC 1.7.1.10, 1.7.99.1
   Hydroxylamine + NADH + 2 H+ -> H2O + NAD + NH3  (cytosol)
   Genes: cdf:CD630_21680

4. ethylnitronate:oxygen 2-oxidoreductase (nitrite-forming), EC 1.13.12.16
   Ethylnitronate + O2 + H+ + FMNH2 <-> H2O + FMN + Acetaldehyde + Nitrite  (cytosol)
   Genes: pdc:CDIF630_02349 or amij:EQM06_11510

5. ammonium-hydroxide:NADP+ oxidoreductase, EC 1.7.1.4
   3 NADH + 4 H+ + Nitrite -> H2O + 3 NAD + NH4OH  (cytosol)
   Genes: cbj:H04402_01403 or cad:Curi_c17840 or ctc:CTC_02521 or fva:FV113G1_06790

6. Ferredoxin--Nitrite Reductase, EC 1.7.7.1
   6 Reducedferredoxin + 7 H+ + Nitrite <-> NH3 + 6 Oxidizedferredoxin + 2 H2O  (cytosol)
   Genes: cdf:CD630_24310

7. reduced ferredoxin:dinitrogen oxidoreductase (ATP-hydrolysing), EC 1.18.6.1
   N2 + 16 H2O + 16 ATP + 8 Reducedferredoxin <-> H2 + 16 ADP + 16 Phosphate + 2 NH3 + 6 H+ + 8 Oxidizedferredoxin  (cytosol)
   Genes: mzi:HWN40_01995

Genes: cbj:H04402_01403, cad:Curi_c17840, ctc:CTC_02521, fva:FV113G1_06790, cdf:CD630_24310, haxi:HAALTHF_04080n, cdf:CD630_35900, cdf:CD630_35910, cdf:CD630_35880, cdf:CD630_35890, ctc:CTC_01706, cdf:CD630_28420, lrs:PX52LOC_04805, cdf:CD630_21680, pdc:CDIF630_02349, amij:EQM06_11510, mzi:HWN40_01995

Subsystem: Nitrogen metabolism